One subsystem of 177416.18 (emmamglass/PATHGENN), a genome-scale metabolic model of Francisella tularensis subsp. tularensis SCHU S4: 6 reactions and 9 genes.
The model file names no subsystems; reactions are grouped by the subsystem or pathway that their identifiers have in BiGG, VMH, KEGG or MetaCyc, so a group may be only a fragment of its pathway.
The model names genes by KEGG entries, such as lyz:DCE79_17135. These are probably homologs, not this organism's own genes.

1. Undecaprenyl-diphosphate phosphohydrolase, EC 3.6.1.27
   Bactoprenyl diphosphate + H2O → Phosphate + 2 H+ + Undecaprenylphosphate  (cytosol)
   Genes: lyz:DCE79_17135 or psed:DM292_00360 or bthu:YBT1518_15075

2. Udpmurac(Oyl-L-Ala-D-Gamma-Glu-L-Lys-D-Ala-D-Ala):Undecaprenyl-Phosphate Phospho-N-Acetylmuramoyl-Pentapeptide-Transferase, EC 2.7.8.13
   UDPMurAc(oyl-L-Ala-D-gamma-Glu-L-Lys-D-Ala-D-Ala) + Undecaprenylphosphate ⇌ MurAc(oyl-L-Ala-D-gamma-Glu-L-Lys-D-Ala-D-Ala)-diphospho- undecaprenol + UMP  (cytosol)
   Genes: ftq:RO31_0510

3. Udp-N-Acetylmuramoyl-L-Alanyl-Gamma-D-Glutamyl-Meso-2,6-Diaminopimeloyl-D-Alanyl-D-Alanine:Undecaprenyl-Phosphate Phospho-N-Acetylmuramoyl-Pentapeptide-Transferase, EC 2.7.8.13
   Undecaprenylphosphate + UDP-N-acetylmuramoyl-L-alanyl-D-glutamyl-6-carboxy-L-lysyl-D-alanyl- D-alanine ⇌ UMP + Undecaprenyl-diphospho-N-acetylmuramoyl-L-alanyl-D-glutamyl-meso-2-6-diaminopimeloyl-D-alanyl-D-alanine  (cytosol)
   Genes: ftq:RO31_0510

4. Udp-N-Acetyl-D-Glucosamine:Undecaprenyl-Diphospho-N-Acetylmuramoyl-L-Alanyl-Gamma-D-Glutamyl-Meso-2,6-Diaminopimeloyl-D-Alanyl-D-Alanine 4-Beta-N-Acetylglucosaminlytransferase, EC 2.4.1.227
   Undecaprenyl-diphospho-N-acetylmuramoyl-L-alanyl-D-glutamyl-meso-2-6-diaminopimeloyl-D-alanyl-D-alanine + UDP-N-acetylglucosamine ⇌ Undecaprenyl-diphospho-N-acetylmuramoyl--N-acetylglucosamine-L-ala-D-glu-meso-2-6-diaminopimeloyl-D-ala-D-ala + UDP  (cytosol)
   Genes: lxy:O159_16300 or ftu:FTT_0811c

5. Udp-N-Acetyl-D-Glucosamine:N-Acetyl-Alpha-D-Muramyl(Oyl-L-Ala-Gamma-D-Glu-L-Lys-D-Ala-D-Ala)-Diphosphoundecaprenol 4-Beta-N-Acetylglucosaminlytransferase, EC 2.4.1.227
   MurAc(oyl-L-Ala-D-gamma-Glu-L-Lys-D-Ala-D-Ala)-diphospho- undecaprenol + UDP-N-acetylglucosamine ⇌ Undecaprenyl-diphospho-N-acetylmuramoyl-(N-acetylglucosamine)-L-alanyl-gamma-D-glutamyl-L-lysyl-D-alanyl-D-alanine + UDP  (cytosol)
   Genes: lxy:O159_16300 or ftu:FTT_0811c

6. Udp-N-Acetylmuramoyl-L-Alanyl-D-Glutamyl-L-Lysine:Alanyl-D-Alanine Ligase (Adp-Forming), EC 6.3.2.10
   UDP-N-acetylmuramoyl-L-alanyl-D-glutamyl-L-lysine + ATP + Ala-Ala ⇌ UDP-N-acetylmuramoyl-L-alanyl-D-glutamyl-L-lysyl-D-alanyl-D-alanine + ADP + Phosphate + H+  (cytosol)
   Genes: net:Neut_0908 or halk:CUU95_12670 or ftu:FTT_0422

Genes: lyz:DCE79_17135, psed:DM292_00360, bthu:YBT1518_15075, lxy:O159_16300, ftu:FTT_0811c, net:Neut_0908, halk:CUU95_12670, ftu:FTT_0422, ftq:RO31_0510

Subsystem: Peptidoglycan biosynthesis